AGORA2 Cellulomonas massiliensis JC225: Unassigned
Organism: Cellulomonas massiliensis JC225
5 reactions and 4 genes.

reaction | equation | compartment | EC | gene rule | PMID
Propanoate:CoA ligase (AMP-forming) irreversible | ATP + H+ + Propionate -> Propinol adenylate + Diphosphate | cytosol | - | HGCM_RS07370 | -
Propinol Adenylate:Coa Ligase (AMP-Forming) Ec:6.2.1.17 Ec:6.2.1.1 | Propinol adenylate + CoA <-> AMP + H+ + Propanoyl-CoA | cytosol | 6.2.1.17 | HGCM_RS07370 | -
ATP:(R)-Glycerate 3-Phosphotransferase Ec:2.7.1.31 | ATP + D-glycerate -> 3-Phospho-D-glycerate + ADP + H+ | cytosol | 2.7.1.31 | HGCM_RS05085 or HGCM_RS18090 | -
Isocitrate:NADP+ Oxidoreductase (Decarboxylating) Ec:1.1.1.42 | Isocitrate + NADP+ <-> oxalatosuccinate(3-) + H+ + NADPH | cytosol | 1.1.1.42 | HGCM_RS08570 | -
Oxalosuccinate:NADP+ Oxidoreductase (Decarboxylating) Ec:1.1.1.42 | oxalatosuccinate(3-) + H+ -> 2-Oxoglutarate + CO2 | cytosol | 1.1.1.42 | HGCM_RS08570 | -

Genes: HGCM_RS08570, HGCM_RS07370, HGCM_RS05085, HGCM_RS18090